A KEGG organism pathway
Organism: Bacillus cabrialesii (Prokaryotes > Bacteria > Bacilli > Bacillus) (part 7 of 8)
Genes are placed on KEGG's reference pathway by orthology. The organism may not use every step.

[Further reactions]
  2-Polyprenyl-6-methoxy-1,4-benzoquinone <=> 2-Polyprenyl-3-methyl-6-methoxy-1,4-benzoquinone. 2-Polyprenyl-6-methoxy-1,4-benzoquinone + S-Adenosyl-L-methionine <=> 2-Polyprenyl-3-methyl-6-methoxy-1,4-benzoquinone + S-Adenosyl-L-homocysteine (R08774). Catalysed by demethylmenaquinone methyltransferase / 2-methoxy-6-polyprenyl-1,4-benzoquinol methylase: menG.
  Links Ubiquinol and Ubiquinone. 2 Ubiquinol + Oxygen + 4 H+ <=> 2 Ubiquinone + 2 H2O + 4 H+ (R11325, EC 7.1.1.7). Catalysed by cytochrome bd ubiquinol oxidase subunit I: EFK13_15610, cydA (EFK13_19935); cytochrome bd ubiquinol oxidase subunit II: EFK13_15615, cydB (EFK13_19930).
  L-Homocysteine <=> Hydrogen sulfide. L-Homocysteine + H2O <=> Hydrogen sulfide + Ammonia + 2-Oxobutanoate (R01283, EC 4.4.1.2). Catalysed by cystathionine gamma-lyase / homocysteine desulfhydrase: EFK13_13835.
  L-Homocysteine <=> L-Methionine. S-Methyl-L-methionine + L-Homocysteine <=> 2 L-Methionine (R11063, EC 2.1.1.10). Catalysed by homocysteine S-methyltransferase: mmuM (EFK13_01585).
  meso-2,6-Diaminoheptanedioate <=> UDP-N-acetylmuramoyl-L-alanyl-gamma-D-glutamyl-meso-2,6-diaminopimelate. ATP + UDP-N-acetylmuramoyl-L-alanyl-D-glutamate + meso-2,6-Diaminoheptanedioate <=> ADP + Orthophosphate + UDP-N-acetylmuramoyl-L-alanyl-gamma-D-glutamyl-meso-2,6-diaminopimelate (R02788, EC 6.3.2.13). Catalysed by UDP-N-acetylmuramoyl-L-alanyl-D-glutamate--2,6-diaminopimelate ligase: EFK13_08415.
  UDP-N-acetylmuramoyl-L-alanyl-gamma-D-glutamyl-meso-2,6-diaminopimelate <=> UDP-N-acetylmuramoyl-L-alanyl-D-glutamyl-6-carboxy-L-lysyl-D-alanyl-D-alanine. ATP + UDP-N-acetylmuramoyl-L-alanyl-gamma-D-glutamyl-meso-2,6-diaminopimelate + D-Alanyl-D-alanine <=> ADP + Orthophosphate + UDP-N-acetylmuramoyl-L-alanyl-D-glutamyl-6-carboxy-L-lysyl-D-alanyl-D-alanine (R04617, EC 6.3.2.10). Catalysed by UDP-N-acetylmuramoyl-tripeptide--D-alanyl-D-alanine ligase: EFK13_02750.
  UDP-N-acetylmuramoyl-L-alanyl-D-glutamyl-6-carboxy-L-lysyl-D-alanyl-D-alanine <=> Undecaprenyl-diphospho-N-acetylmuramoyl-L-alanyl-D-glutamyl-meso-2,6-diaminopimeloyl-D-alanyl-D-alanine. UDP-N-acetylmuramoyl-L-alanyl-D-glutamyl-6-carboxy-L-lysyl-D-alanyl-D-alanine + di-trans,poly-cis-Undecaprenyl phosphate <=> UMP + Undecaprenyl-diphospho-N-acetylmuramoyl-L-alanyl-D-glutamyl-meso-2,6-diaminopimeloyl-D-alanyl-D-alanine (R05630, EC 2.7.8.13). Catalysed by phospho-N-acetylmuramoyl-pentapeptide-transferase: mraY (EFK13_08420).
  Undecaprenyl-diphospho-N-acetylmuramoyl-L-alanyl-D-glutamyl-meso-2,6-diaminopimeloyl-D-alanyl-D-alanine <=> Undecaprenyl-diphospho-N-acetylmuramoyl-(N-acetylglucosamine)-L-alanyl-D-glutamyl-meso-2,6-diaminopimeloyl-D-alanyl-D-alanine. Undecaprenyl-diphospho-N-acetylmuramoyl-L-alanyl-D-glutamyl-meso-2,6-diaminopimeloyl-D-alanyl-D-alanine + UDP-N-acetyl-alpha-D-glucosamine <=> Undecaprenyl-diphospho-N-acetylmuramoyl-(N-acetylglucosamine)-L-alanyl-D-glutamyl-meso-2,6-diaminopimeloyl-D-alanyl-D-alanine + UDP (R05032, EC 2.4.1.227). Catalysed by UDP-N-acetylglucosamine--N-acetylmuramyl-(pentapeptide) pyrophosphoryl-undecaprenol N-acetylglucosamine transferase: murG (EFK13_08435).
  Sucrose <=> D-Glucose + D-Fructose. Sucrose + H2O <=> D-Fructose + D-Glucose (R00801, EC 3.2.1.10, 3.2.1.20, 3.2.1.26). Catalysed by oligo-1,6-glucosidase: EFK13_01815, EFK13_17750; alpha-glucosidase: EFK13_16040; beta-fructofuranosidase: EFK13_13570, sacA (EFK13_19570).
  D-Glucose <=> Sucrose. D-Glucose + Levan <=> Sucrose + Levan (R05140, EC 2.4.1.10). Catalysed by levansucrase: sacB (EFK13_17675).
  alpha,alpha'-Trehalose 6-phosphate <=> D-Glucose. H2O + alpha,alpha'-Trehalose 6-phosphate <=> D-Glucose + D-Glucose 6-phosphate (R00837, EC 3.2.1.122, 3.2.1.93). Catalysed by trehalose-6-phosphate hydrolase: treC (EFK13_04435); maltose-6'-phosphate glucosidase: glvA (EFK13_04620).
  Cellulose <=> Cellodextrin. Cellulose + H2O <=> Cellulose + Cellodextrin (R11307, EC 3.2.1.4). Catalysed by endoglucanase: EFK13_10005.
  Cellodextrin <=> Cellobiose (R11308, EC 3.2.1.4). Catalysed by endoglucanase: EFK13_10005.
  D-Glucuronolactone <=> D-Glucarate. D-Glucuronolactone + NAD+ + 2 H2O <=> D-Glucarate + NADH + H+ (R02957, EC 1.2.1.3). Catalysed by aldehyde dehydrogenase (NAD+): dhaS, EFK13_19530, EFK13_19975, EFK13_20470.
  D-Glucarate <=> 5-Dehydro-4-deoxy-D-glucarate. D-Glucarate <=> 5-Dehydro-4-deoxy-D-glucarate + H2O (R02752, EC 4.2.1.40). Catalysed by glucarate dehydratase: gudD (EFK13_01625).
  5-Dehydro-4-deoxy-D-glucarate <=> 2,5-Dioxopentanoate. 5-Dehydro-4-deoxy-D-glucarate <=> 2,5-Dioxopentanoate + H2O + CO2 (R02279, EC 4.2.1.41). Catalysed by 5-dehydro-4-deoxyglucarate dehydratase: kdgD (EFK13_01610).
  2,5-Dioxopentanoate <=> 2-Oxoglutarate. 2,5-Dioxopentanoate + NAD+ + H2O <=> 2-Oxoglutarate + NADH + H+ (R11768, EC 1.2.1.-). Catalysed by alpha-ketoglutaric semialdehyde dehydrogenase: EFK13_01615.
  D-Glucarate <=> 2-Dehydro-3-deoxy-D-glucarate. D-Glucarate <=> 2-Dehydro-3-deoxy-D-glucarate + H2O (R08056, EC 4.2.1.40). Catalysed by glucarate dehydratase: gudD.
  L-Xylulose <=> L-Xylulose 1-phosphate. ATP + L-Xylulose <=> ADP + L-Xylulose 1-phosphate (R01902, EC 2.7.1.5). Catalysed by rhamnulokinase: rhaB (EFK13_15980).
  L-Arabinose <=> L-Ribulose (R01761, EC 5.3.1.4). Catalysed by L-arabinose isomerase: araA (EFK13_14655).
  O-Succinyl-L-homoserine <=> 2-Oxobutanoate. O-Succinyl-L-homoserine + H2O <=> 2-Oxobutanoate + Succinate + Ammonia (R00999, EC 2.5.1.48). Catalysed by cystathionine gamma-synthase: metI.
  O-Succinyl-L-homoserine <=> L-Homocysteine. O-Succinyl-L-homoserine + Hydrogen sulfide <=> L-Homocysteine + Succinate (R01288, EC 2.5.1.48). Catalysed by cystathionine gamma-synthase: metI.
  Indole-3-acetaldehyde <=> Indole-3-acetate. Indole-3-acetaldehyde + NAD+ + H2O <=> Indole-3-acetate + NADH + H+ (R02678, EC 1.2.1.3). Catalysed by aldehyde dehydrogenase (NAD+): dhaS, EFK13_19530, EFK13_19975, EFK13_20470.
  L-Tryptophan <=> Indolepyruvate. L-Tryptophan + H2O + Oxygen <=> Indolepyruvate + Ammonia + Hydrogen peroxide (R00677, EC 1.4.3.2). Catalysed by L-amino-acid oxidase: EFK13_10460.
  3-Hydroxyanthranilate <=> Cinnavalininate. 2 3-Hydroxyanthranilate + 4 Oxygen <=> Cinnavalininate + 2 Superoxide + 2 Hydrogen peroxide + 2 H+ (R02670, EC 1.11.1.6). Catalysed by catalase: katA (EFK13_05030), katX (EFK13_19870), EFK13_20085.
  Nicotinate D-ribonucleotide <=> Nicotinate. Nicotinate D-ribonucleotide + Diphosphate + ADP + Orthophosphate <=> Nicotinate + 5-Phospho-alpha-D-ribose 1-diphosphate + ATP + H2O + H+ (R01724, EC 6.3.4.21). Catalysed by nicotinate phosphoribosyltransferase: EFK13_16290.
  Nicotinate D-ribonucleotide <=> Nicotinate D-ribonucleoside. Nicotinate D-ribonucleotide + H2O <=> Nicotinate D-ribonucleoside + Orthophosphate (R03346, EC 3.1.3.5). Catalysed by 2',3'-cyclic-nucleotide 2'-phosphodiesterase / 3'-nucleotidase / 5'-nucleotidase: EFK13_04450.
  Nicotinate D-ribonucleoside <=> Nicotinate. Nicotinate D-ribonucleoside + Orthophosphate <=> Nicotinate + alpha-D-Ribose 1-phosphate + H+ (R02295, EC 2.4.2.1). Catalysed by purine-nucleoside phosphorylase: EFK13_11915; purine-nucleoside phosphorylase: deoD.
  NAD+ <=> NADP+. ATP + NAD+ <=> ADP + NADP+ (R00104, EC 2.7.1.23). Catalysed by NAD+ kinase: EFK13_06485, EFK13_15025.
  NAD+ <=> Nicotinamide. NAD+ + Histone N6-acetyl-L-lysine + H2O <=> Nicotinamide + Histone-L-lysine + O-Acetyl-ADP-ribose + H+ (R10633, EC 2.3.1.286). Catalysed by NAD-dependent protein deacetylase/lipoamidase: EFK13_05480.
  NAD+ <=> Nicotinamide. NAD+ + Protein N6-acetyl-L-lysine + H2O <=> Nicotinamide + Protein lysine + O-Acetyl-ADP-ribose + H+ (R10634, EC 2.3.1.286). Catalysed by NAD-dependent protein deacetylase/lipoamidase: EFK13_05480.
  dGDP <=> dGTP. dGTP + Pyruvate <=> dGDP + Phosphoenolpyruvate (R01858, EC 2.7.1.40). Catalysed by pyruvate kinase: pyk.
  dGDP <=> dGMP. ATP + dGMP <=> ADP + dGDP (R02090, EC 2.7.4.8). Catalysed by guanylate kinase: gmk.
  dCDP <=> dCMP. ATP + dCMP <=> ADP + dCDP (R01665, EC 2.7.4.25). Catalysed by CMP/dCMP kinase: cmk.
  4-Methyl-2-oxopentanoate <=> L-Leucine. L-Leucine + H2O + NAD+ <=> 4-Methyl-2-oxopentanoate + Ammonia + NADH + H+ (R01088, EC 1.4.1.9). Catalysed by leucine dehydrogenase: bcd.
  Links Enzyme N6-(lipoyl)lysine + 4-Methyl-2-oxopentanoate and [Dihydrolipoyllysine-residue (2-methylpropanoyl)transferase] S-(3-methylbutanoyl)dihydrolipoyllysine. 4-Methyl-2-oxopentanoate + Enzyme N6-(lipoyl)lysine <=> [Dihydrolipoyllysine-residue (2-methylpropanoyl)transferase] S-(3-methylbutanoyl)dihydrolipoyllysine + CO2 (R01702, EC 1.2.4.4). Catalysed by 2-oxoisovalerate dehydrogenase E1 component subunit alpha: bfmBAA; 2-oxoisovalerate dehydrogenase E1 component subunit beta: bfmBAB.
  1,4-beta-D-Mannan <=> D-Mannose. 1,4-beta-D-Mannan + (n-1) H2O <=> n D-Mannose (R01332, EC 3.2.1.78). Catalysed by mannan endo-1,4-beta-mannosidase: EFK13_03460.
  L-Alanine <=> Pyruvate. L-Alanine + NAD+ + H2O <=> Pyruvate + Ammonia + NADH + H+ (R00396, EC 1.4.1.1). Catalysed by alanine dehydrogenase: ald (EFK13_16375).
  L-Alanine <=> D-Alanine (R00401, EC 5.1.1.1). Catalysed by alanine racemase: alr (EFK13_02790), alr (EFK13_09725).
  2,3-Dihydroxytoluene <=> 2-Hydroxy-6-keto-2,4-heptadienoate. 2,3-Dihydroxytoluene + Oxygen <=> 2-Hydroxy-6-keto-2,4-heptadienoate (R04089, EC 1.13.11.2). Catalysed by catechol 2,3-dioxygenase: catE.
  Formate <=> CO2. Formate + NAD+ <=> H+ + CO2 + NADH (R00519, EC 1.17.1.9). Catalysed by formate dehydrogenase major subunit: fdhF (EFK13_06805), fdhF (EFK13_13810).
  Formate <=> Oxalate. Oxalate <=> Formate + CO2 (R00522, EC 4.1.1.2). Catalysed by oxalate decarboxylase: oxdD (EFK13_10350), oxdC (EFK13_17060).
  N(omega)-Hydroxyarginine <=> Nitric oxide. 2 N(omega)-Hydroxyarginine + Reduced flavodoxin + 2 Oxygen <=> 2 L-Citrulline + 2 Nitric oxide + Oxidized flavodoxin + 2 H2O (R11713, EC 1.14.14.47). Catalysed by nitric-oxide synthase, bacterial: nosA (EFK13_04355).
  L-Arginine <=> D-Arginine (R00567, EC 5.1.1.10). Catalysed by amino-acid racemase: EFK13_17660.
  D-Arginine <=> 5-Guanidino-2-oxopentanoate. D-Arginine + 2-Oxo acid <=> 5-Guanidino-2-oxopentanoate + D-Amino acid (R02924, EC 2.6.1.21). Catalysed by D-alanine transaminase: dat.
  L-Arginine <=> N(omega)-Hydroxyarginine. 2 L-Arginine + 2 Reduced flavodoxin + 2 Oxygen <=> 2 N(omega)-Hydroxyarginine + 2 Oxidized flavodoxin + 2 H2O (R11712, EC 1.14.14.47). Catalysed by nitric-oxide synthase, bacterial: nosA.
  L-Citrulline <=> L-Arginine. 2 L-Arginine + 3 Reduced flavodoxin + 4 Oxygen <=> 2 L-Citrulline + 2 Nitric oxide + 3 Oxidized flavodoxin + 4 H2O (R11711, EC 1.14.14.47). Catalysed by nitric-oxide synthase, bacterial: nosA.
  Indole <=> L-Tryptophan. L-Serine + Indole <=> L-Tryptophan + H2O (R00674, EC 4.2.1.20). Catalysed by tryptophan synthase alpha chain: trpA; tryptophan synthase beta chain: trpB.
  Pyridoxamine phosphate <=> Pyridoxamine. ATP + Pyridoxamine <=> ADP + Pyridoxamine phosphate (R02493, EC 2.7.1.35). Catalysed by pyridoxine kinase: EFK13_19560.
  D-Glucono-1,5-lactone <=> beta-D-Glucose. beta-D-Glucose + NAD+ <=> D-Glucono-1,5-lactone + NADH + H+ (R01520, EC 1.1.1.47). Catalysed by glucose 1-dehydrogenase: EFK13_01810, gdh (EFK13_02410).
  D-Glucono-1,5-lactone <=> beta-D-Glucose. beta-D-Glucose + NADP+ <=> D-Glucono-1,5-lactone + NADPH + H+ (R01521, EC 1.1.1.47). Catalysed by glucose 1-dehydrogenase: EFK13_01810, gdh.
  D-Gluconic acid <=> 6-Phospho-D-gluconate. ATP + D-Gluconic acid <=> ADP + 6-Phospho-D-gluconate (R01737, EC 2.7.1.12). Catalysed by gluconokinase: gntK (EFK13_20560).
  2-Dehydro-3-deoxy-D-gluconate <=> (4S)-4,6-Dihydroxy-2,5-dioxohexanoate. 2-Dehydro-3-deoxy-D-gluconate + NAD+ <=> (4S)-4,6-Dihydroxy-2,5-dioxohexanoate + NADH + H+ (R01542, EC 1.1.1.127). Catalysed by 2-dehydro-3-deoxy-D-gluconate 5-dehydrogenase: kduD (EFK13_11215).
  O-Phospho-L-serine <=> L-Cysteine. O-Phospho-L-serine + Hydrogen sulfide <=> L-Cysteine + Orthophosphate (R07274, EC 2.5.1.47). Catalysed by cysteine synthase: cysK.
  Thiamine <=> 5-(2-Hydroxyethyl)-4-methylthiazole + 4-Amino-5-hydroxymethyl-2-methylpyrimidine. Thiamine + H2O <=> 4-Amino-5-hydroxymethyl-2-methylpyrimidine + 5-(2-Hydroxyethyl)-4-methylthiazole + H+ (R02133, EC 3.5.99.2). Catalysed by thiaminase (transcriptional activator TenA): tenA (EFK13_06505).
  N-Formyl-4-amino-5-aminomethyl-2-methylpyrimidine <=> 4-Amino-5-aminomethyl-2-methylpyrimidine. N-Formyl-4-amino-5-aminomethyl-2-methylpyrimidine + H2O <=> 4-Amino-5-aminomethyl-2-methylpyrimidine + Formate (R11313, EC 3.5.1.-). Catalysed by formylaminopyrimidine deformylase: EFK13_08500.
  4-Amino-5-aminomethyl-2-methylpyrimidine <=> 4-Amino-5-hydroxymethyl-2-methylpyrimidine. 4-Amino-5-aminomethyl-2-methylpyrimidine + H2O <=> 4-Amino-5-hydroxymethyl-2-methylpyrimidine + Ammonia (R09993, EC 3.5.99.2). Catalysed by thiaminase (transcriptional activator TenA): tenA.
  Thymine <=> Thymidine. Thymidine + Orthophosphate <=> Thymine + 2-Deoxy-D-ribose 1-phosphate (R01570, EC 2.4.2.2). Catalysed by pyrimidine-nucleoside phosphorylase: EFK13_20240.
  Thymidine <=> dTMP. ATP + Thymidine <=> ADP + dTMP (R01567, EC 2.7.1.21). Catalysed by thymidine kinase: EFK13_19070.
  dTTP <=> dTMP. dTTP + H2O <=> dTMP + Diphosphate (R11323, EC 3.6.1.-). Catalysed by nucleoside triphosphate pyrophosphatase: EFK13_14245.
  Thymidine <=> dTMP. dTMP + H2O <=> Thymidine + Orthophosphate (R01569, EC 3.1.3.5). Catalysed by 2',3'-cyclic-nucleotide 2'-phosphodiesterase / 3'-nucleotidase / 5'-nucleotidase: EFK13_04450.
  7,8-Diaminononanoate <=> 8-Amino-7-(carboxyamino)nonanoate. 7,8-Diaminononanoate + CO2 <=> 8-Amino-7-(carboxyamino)nonanoate (R12933, EC 6.3.3.3). Catalysed by dethiobiotin synthetase: bioD.
  3-Hydroxypimeloyl-CoA <=> 3-Oxopimeloyl-CoA. 3-Hydroxypimeloyl-CoA + NAD+ <=> 3-Oxopimeloyl-CoA + NADH + H+ (R05305, EC 1.1.1.35). Catalysed by 3-hydroxyacyl-CoA dehydrogenase: EFK13_16840.
  3-Oxopimeloyl-CoA <=> Glutaryl-CoA. 3-Oxopimeloyl-CoA + CoA <=> Glutaryl-CoA + Acetyl-CoA (R05586, EC 2.3.1.16). Catalysed by acetyl-CoA acyltransferase: EFK13_16835.
  Biotin <=> Biotinyl-5'-AMP. ATP + Biotin <=> Diphosphate + Biotinyl-5'-AMP (R01074, EC 6.3.4.15). Catalysed by BirA family transcriptional regulator, biotin operon repressor / biotin---[acetyl-CoA-carboxylase] ligase: EFK13_11380.
  Biotinyl-5'-AMP <=> Holo-[carboxylase]. Biotinyl-5'-AMP + Apo-[carboxylase] <=> AMP + Holo-[carboxylase] (R05145, EC 6.3.4.15). Catalysed by BirA family transcriptional regulator, biotin operon repressor / biotin---[acetyl-CoA-carboxylase] ligase: EFK13_11380.
  Allantoate <=> (S)-Ureidoglycine. Allantoate + H2O <=> (S)-Ureidoglycine + Ammonia + CO2 (R02423, EC 3.5.3.9). Catalysed by allantoate deiminase: allC (EFK13_16685).
  Urea <=> HCO3-. Urea + 2 H2O <=> HCO3- + 2 Ammonia (R13420, EC 3.5.1.5). Catalysed by urease subunit alpha: ureC (EFK13_18830); urease subunit beta: ureB (EFK13_18835); urease subunit gamma: ureA (EFK13_18840).
  HCO3- <=> CO2. HCO3- + H+ <=> CO2 + H2O (R10092, EC 4.2.1.1). Catalysed by carbonic anhydrase: EFK13_15600, EFK13_17805; carbonic anhydrase: EFK13_15515.
  (S)-Ureidoglycine <=> Glycine. (S)-Ureidoglycine + Glyoxylate <=> Glycine + Oxalureate (R10908, EC 2.6.1.112). Catalysed by (S)-ureidoglycine---glyoxylate transaminase: pucG (EFK13_16680).
  Starch <=> Dextrin. Starch <=> Dextrin + Maltose (R02112, EC 3.2.1.1, 3.2.1.133). Catalysed by alpha-amylase: EFK13_01915; cyclomaltodextrinase / maltogenic alpha-amylase / neopullulanase: EFK13_17780.
  Cyclomaltodextrin <=> Maltodextrin. Cyclomaltodextrin + H2O <=> Maltodextrin (R03122, EC 3.2.1.54). Catalysed by cyclomaltodextrinase / maltogenic alpha-amylase / neopullulanase: EFK13_17780.
  Maltodextrin <=> Maltose. Maltodextrin + H2O <=> Maltose (R11262, EC 3.2.1.1, 3.2.1.133). Catalysed by alpha-amylase: EFK13_01915; cyclomaltodextrinase / maltogenic alpha-amylase / neopullulanase: EFK13_17780.
  Maltose <=> D-Glucose. Maltose + H2O <=> 2 D-Glucose (R00028, EC 3.2.1.20). Catalysed by alpha-glucosidase: EFK13_16040.
  Maltose <=> D-Glucose. Maltose + Orthophosphate <=> D-Glucose + beta-D-Glucose 1-phosphate (R01555, EC 2.4.1.8). Catalysed by maltose phosphorylase: EFK13_17755.
  Tetrahydrobiopterin <=> 7,8-Dihydrobiopterin. Tetrahydrobiopterin + NADP+ <=> 7,8-Dihydrobiopterin + NADPH + H+ (R11765, EC 1.5.1.3). Catalysed by dihydrofolate reductase: dfrA.
  Reduced FMN <=> FMN. Reduced FMN + NADP+ <=> FMN + NADPH + H+ (R05706, EC 1.5.1.38, 1.5.1.39). Catalysed by FMN reductase (NADPH): nfsA (EFK13_19605); FMN reductase [NAD(P)H]: nfsA.
  L-Ribulose 5-phosphate <=> L-Ribulose. ATP + L-Ribulose <=> ADP + L-Ribulose 5-phosphate (R02439, EC 2.7.1.16). Catalysed by L-ribulokinase: araB.
  Formaldehyde <=> Formate. Formaldehyde + NAD+ + H2O <=> Formate + NADH + H+ (R00604, EC 1.2.1.46). Catalysed by glutathione-independent formaldehyde dehydrogenase: fdhA (EFK13_20650).
  S-(Hydroxymethyl)glutathione <=> S-Formylglutathione. S-(Hydroxymethyl)glutathione + NAD+ <=> S-Formylglutathione + NADH + H+ (R06983, EC 1.1.1.284). Catalysed by S-(hydroxymethyl)glutathione dehydrogenase / alcohol dehydrogenase: EFK13_02095, EFK13_13665.
  Molybdoenzyme molybdenum cofactor <=> Guanylyl molybdenum cofactor. Molybdoenzyme molybdenum cofactor + GTP <=> Guanylyl molybdenum cofactor + Diphosphate (R11581, EC 2.7.7.77). Catalysed by molybdenum cofactor guanylyltransferase: EFK13_07925.
  5-Oxoproline <=> L-Glutamate. ATP + 5-Oxoproline + 2 H2O <=> ADP + Orthophosphate + L-Glutamate (R00251, EC 3.5.2.9). Catalysed by 5-oxoprolinase (ATP-hydrolysing) subunit A: pxpA (EFK13_02480).
  Propanoate <=> Propanoyl-CoA. ATP + Propanoate + CoA <=> AMP + Diphosphate + Propanoyl-CoA (R00925, EC 6.2.1.1). Catalysed by acetyl-CoA synthetase: EFK13_15035, acsA.
  Propanoate <=> Propanoyl phosphate. ATP + Propanoate <=> ADP + Propanoyl phosphate (R01353, EC 2.7.2.1). Catalysed by acetate kinase: EFK13_14990.
  D-Tagatose 6-phosphate <=> D-Tagatose 1,6-bisphosphate. D-Tagatose 6-phosphate + ATP <=> D-Tagatose 1,6-bisphosphate + ADP (R03236, EC 2.7.1.11). Catalysed by 6-phosphofructokinase 1: pfkA.
  D-Tagatose 6-phosphate <=> D-Tagatose 1,6-bisphosphate. CTP + D-Tagatose 6-phosphate <=> CDP + D-Tagatose 1,6-bisphosphate (R03237, EC 2.7.1.11). Catalysed by 6-phosphofructokinase 1: pfkA.
  D-Tagatose 6-phosphate <=> D-Tagatose 1,6-bisphosphate. UTP + D-Tagatose 6-phosphate <=> UDP + D-Tagatose 1,6-bisphosphate (R03238, EC 2.7.1.11). Catalysed by 6-phosphofructokinase 1: pfkA.
  D-Tagatose 6-phosphate <=> D-Tagatose 1,6-bisphosphate. ITP + D-Tagatose 6-phosphate <=> IDP + D-Tagatose 1,6-bisphosphate (R03239, EC 2.7.1.11). Catalysed by 6-phosphofructokinase 1: pfkA.
  myo-Inositol 4-phosphate <=> myo-Inositol. myo-Inositol 4-phosphate + H2O <=> myo-Inositol + Orthophosphate (R01186, EC 3.1.3.25). Catalysed by myo-inositol-1(or 4)-monophosphatase: suhB.
  4-Aminobutyraldehyde <=> 4-Aminobutanoate. 4-Aminobutyraldehyde + NADP+ + H2O <=> 4-Aminobutanoate + NADPH + H+ (R01986, EC 1.2.1.3). Catalysed by aldehyde dehydrogenase (NAD+): dhaS, EFK13_19530, EFK13_19975, EFK13_20470.
  4-Aminobutyraldehyde <=> 4-Aminobutanoate. 4-Aminobutyraldehyde + NAD+ + H2O <=> 4-Aminobutanoate + NADH + H+ (R02549, EC 1.2.1.3). Catalysed by aldehyde dehydrogenase (NAD+): dhaS, EFK13_19530, EFK13_19975, EFK13_20470.
  Putrescine <=> N-Acetylputrescine. Acetyl-CoA + Putrescine <=> CoA + N-Acetylputrescine (R01154, EC 2.3.1.57). Catalysed by diamine N-acetyltransferase: EFK13_13600.
  3,4-Dihydroxymandelaldehyde <=> 3,4-Dihydroxyphenylethyleneglycol. 3,4-Dihydroxyphenylethyleneglycol + NAD+ <=> 3,4-Dihydroxymandelaldehyde + NADH + H+ (R04880, EC 1.1.1.1). Catalysed by S-(hydroxymethyl)glutathione dehydrogenase / alcohol dehydrogenase: EFK13_02095, EFK13_13665; alcohol dehydrogenase, propanol-preferring: adhP.
  L-Glutamate 5-semialdehyde <=> L-Glutamate. L-Glutamate 5-semialdehyde + NAD+ + H2O <=> L-Glutamate + NADH + H+ (R00245, EC 1.2.1.88). Catalysed by 1-pyrroline-5-carboxylate dehydrogenase: pruA.
  3'-Phosphoadenylyl sulfate <=> Adenylyl sulfate. 3'-Phosphoadenylyl sulfate + H2O <=> Adenylyl sulfate + Orthophosphate (R00508, EC 3.1.3.7). Catalysed by bifunctional oligoribonuclease and PAP phosphatase NrnA: nrnA (EFK13_14885).
  D-Galactose <=> D-Tagatose (R13545, EC 5.3.1.4). Catalysed by L-arabinose isomerase: araA.
  Arabinan <=> L-Arabinose. Arabinan + H2O <=> Arabinan + L-Arabinose (R01762, EC 3.2.1.55). Catalysed by alpha-L-arabinofuranosidase: abfB (EFK13_14485), abfA (EFK13_14615); arabinoxylan arabinofuranohydrolase: EFK13_10025.
  Lactose <=> alpha-D-Glucose + D-Galactose. Lactose + H2O <=> alpha-D-Glucose + D-Galactose (R01678, EC 3.2.1.23). Catalysed by beta-galactosidase: EFK13_04095.
  Raffinose <=> Sucrose. Raffinose + H2O <=> D-Galactose + Sucrose (R01103, EC 3.2.1.22). Catalysed by alpha-galactosidase: melA (EFK13_15400).
  Raffinose <=> Melibiose. Raffinose + H2O <=> Melibiose + D-Fructose (R02410, EC 3.2.1.26). Catalysed by beta-fructofuranosidase: EFK13_13570, sacA.
  Melibiose <=> D-Glucose. Melibiose + H2O <=> D-Galactose + D-Glucose (R01101, EC 3.2.1.22). Catalysed by alpha-galactosidase: melA.
  Stachyose <=> D-Gal alpha 1->6D-Gal alpha 1->6D-Glucose. Stachyose + H2O <=> D-Gal alpha 1->6D-Gal alpha 1->6D-Glucose + D-Fructose (R03635, EC 3.2.1.26). Catalysed by beta-fructofuranosidase: EFK13_13570, sacA.
  D-Gal alpha 1->6D-Gal alpha 1->6D-Glucose <=> D-Galactose. D-Gal alpha 1->6D-Gal alpha 1->6D-Glucose + H2O <=> D-Galactose + Melibiose (R05549, EC 3.2.1.22). Catalysed by alpha-galactosidase: melA.
  Raffinose <=> Stachyose. Stachyose + H2O <=> Raffinose + D-Galactose (R03634, EC 3.2.1.22). Catalysed by alpha-galactosidase: melA.
  sn-Glycerol 3-phosphate <=> Glycerone phosphate. sn-Glycerol 3-phosphate + NAD+ <=> Glycerone phosphate + NADH + H+ (R00842, EC 1.1.1.94). Catalysed by glycerol-3-phosphate dehydrogenase (NAD(P)+): gpsA (EFK13_11575).
  sn-Glycerol 3-phosphate <=> Glycerone phosphate. sn-Glycerol 3-phosphate + NADP+ <=> Glycerone phosphate + NADPH + H+ (R00844, EC 1.1.1.94). Catalysed by glycerol-3-phosphate dehydrogenase (NAD(P)+): gpsA.
  sn-Glycerol 3-phosphate <=> Glycerol. ATP + Glycerol <=> ADP + sn-Glycerol 3-phosphate (R00847, EC 2.7.1.30). Catalysed by glycerol kinase: glpK (EFK13_05290).
  sn-Glycerol 3-phosphate <=> Glycerone phosphate. sn-Glycerol 3-phosphate + FAD <=> Glycerone phosphate + FADH2 (R00848, EC 1.1.5.3). Catalysed by glycerol-3-phosphate dehydrogenase: glpD (EFK13_05295).
  sn-Glycerol 3-phosphate <=> 1-Acyl-sn-glycerol 3-phosphate. Acyl phosphate + sn-Glycerol 3-phosphate <=> 1-Acyl-sn-glycerol 3-phosphate + Orthophosphate (R12241, EC 2.3.1.275). Catalysed by acyl phosphate:glycerol-3-phosphate acyltransferase: plsY (EFK13_09975).
  1,2-Diacyl-sn-glycerol <=> Phosphatidate. ATP + 1,2-Diacyl-sn-glycerol <=> ADP + Phosphatidate (R02240, EC 2.7.1.107). Catalysed by diacylglycerol kinase (ATP): EFK13_03905.
  1,2-Diacyl-sn-glycerol <=> 3-D-Glucosyl-1,2-diacylglycerol. UDP-glucose + 1,2-Diacyl-sn-glycerol <=> UDP + 3-D-Glucosyl-1,2-diacylglycerol (R02689, EC 2.4.1.315). Catalysed by processive 1,2-diacylglycerol beta-glucosyltransferase: EFK13_11090.
  3-D-Glucosyl-1,2-diacylglycerol <=> Diglucosyldiacylglycerol. 3-D-Glucosyl-1,2-diacylglycerol + UDP-glucose <=> Diglucosyldiacylglycerol + UDP (R04377, EC 2.4.1.315). Catalysed by processive 1,2-diacylglycerol beta-glucosyltransferase: EFK13_11090.
  Diglucosyldiacylglycerol <=> Glycerophosphoglycoglycerolipid. Phosphatidylglycerol + Diglucosyldiacylglycerol <=> 1,2-Diacyl-sn-glycerol + Glycerophosphoglycoglycerolipid (R05081, EC 2.7.8.20). Catalysed by lipoteichoic acid synthase: ltaS1 (EFK13_04185), ltaS (EFK13_04395), EFK13_12635, EFK13_17125.
  alpha-Kojibiosyldiacylglycerol <=> Glycerophosphoglycoglycerolipid. Phosphatidylglycerol + alpha-Kojibiosyldiacylglycerol <=> 1,2-Diacyl-sn-glycerol + Glycerophosphoglycoglycerolipid (R10849, EC 2.7.8.20). Catalysed by lipoteichoic acid synthase: ltaS1, ltaS, EFK13_12635, EFK13_17125.
  N-Acetyl-D-glucosamine 6-phosphate <=> D-Glucosamine 6-phosphate. N-Acetyl-D-glucosamine 6-phosphate + H2O <=> D-Glucosamine 6-phosphate + Acetate (R02059, EC 3.5.1.25). Catalysed by N-acetylglucosamine-6-phosphate deacetylase: nagA (EFK13_17985).
  N-Acetyl-D-glucosamine 6-phosphate <=> N-Acetylmuramic acid 6-phosphate. (R)-Lactate + N-Acetyl-D-glucosamine 6-phosphate <=> N-Acetylmuramic acid 6-phosphate + H2O (R08555, EC 4.2.1.126). Catalysed by N-acetylmuramic acid 6-phosphate etherase: murQ (EFK13_01155).
  3-(Methylthio)propanoate <=> 1,2-Dihydroxy-5-(methylthio)pent-1-en-3-one. 1,2-Dihydroxy-5-(methylthio)pent-1-en-3-one + Oxygen <=> 3-(Methylthio)propanoate + Formate + CO (R07363, EC 1.13.11.53). Catalysed by 1,2-dihydroxy-3-keto-5-methylthiopentene dioxygenase: mtnD.
  Phytic acid <=> D-myo-Inositol 1,2,4,5,6-pentakisphosphate. Phytic acid + H2O <=> D-myo-Inositol 1,2,4,5,6-pentakisphosphate + Orthophosphate (R03371, EC 3.1.3.8). Catalysed by 3-phytase: EFK13_10960.
  Lactosylceramide <=> Globotriaosylceramide. H2O + Globotriaosylceramide <=> D-Galactose + Lactosylceramide (R05961, EC 3.2.1.22). Catalysed by alpha-galactosidase: melA.
  Pectate <=> 4-(4-Deoxy-alpha-D-gluc-4-enuronosyl)-D-galacturonate. Pectate <=> 4-(4-Deoxy-alpha-D-gluc-4-enuronosyl)-D-galacturonate + Pectate (R02361, EC 4.2.2.2). Catalysed by pectate lyase: EFK13_04320; pectate lyase C: pelC (EFK13_17955).
  5-Dehydro-4-deoxy-D-glucuronate <=> (4S)-4,6-Dihydroxy-2,5-dioxohexanoate (R04383, EC 5.3.1.17). Catalysed by 4-deoxy-L-threo-5-hexosulose-uronate ketol-isomerase: kduI (EFK13_11210).
  CDP-diacylglycerol <=> Phosphatidylglycerophosphate. CDP-diacylglycerol + sn-Glycerol 3-phosphate <=> CMP + Phosphatidylglycerophosphate (R01801, EC 2.7.8.5). Catalysed by CDP-diacylglycerol---glycerol-3-phosphate 3-phosphatidyltransferase: pgsA (EFK13_09280).
  Phosphatidylglycerophosphate <=> Phosphatidylglycerol. Phosphatidylglycerophosphate + H2O <=> Phosphatidylglycerol + Orthophosphate (R02029, EC 3.1.3.27). Catalysed by phosphatidylglycerophosphatase: EFK13_13065.
  Cardiolipin <=> Phosphatidylglycerol. 2 Phosphatidylglycerol <=> Cardiolipin + Glycerol (R07390, EC 2.7.8.-). Catalysed by cardiolipin synthase A/B: cls (EFK13_18805), cls (EFK13_19140), cls (EFK13_19165).
  D-Glucose 6-phosphate <=> D-Glucose. ATP + D-Glucose <=> ADP + D-Glucose 6-phosphate (R00299, EC 2.7.1.2). Catalysed by glucokinase: glcK.
  D-Glucose 6-phosphate <=> D-Fructose 6-phosphate (R00771, EC 5.3.1.9). Catalysed by glucose-6-phosphate isomerase: EFK13_16080.
  D-Ornithine <=> 5-Amino-2-oxopentanoic acid. D-Ornithine + 2-Oxo acid <=> 5-Amino-2-oxopentanoic acid + D-Amino acid (R02459, EC 2.6.1.21). Catalysed by D-alanine transaminase: dat.
  Lactosylceramide <=> Glucosylceramide. Lactosylceramide + H2O <=> Glucosylceramide + D-Galactose (R03355, EC 3.2.1.23). Catalysed by beta-galactosidase: EFK13_04095.
  Glutathione <=> Cys-Gly. Glutathione + H2O <=> Cys-Gly + L-Glutamate (R00494, EC 3.4.19.13). Catalysed by gamma-glutamyltranspeptidase / glutathione hydrolase: ggt (EFK13_10185), ggt (EFK13_18560).
  Cys-Gly <=> Glycine + L-Cysteine. Cys-Gly + H2O <=> L-Cysteine + Glycine (R00899, EC 3.4.11.1). Catalysed by leucyl aminopeptidase: EFK13_16435.
  Glutathione <=> (5-L-Glutamyl)-L-amino acid. Glutathione + L-Amino acid <=> Cys-Gly + (5-L-Glutamyl)-L-amino acid (R01262, EC 2.3.2.2). Catalysed by gamma-glutamyltranspeptidase / glutathione hydrolase: ggt.
  R-S-Glutathione <=> R-S-Cysteinylglycine. R-S-Glutathione + H2O <=> R-S-Cysteinylglycine + L-Glutamate (R03916, EC 2.3.2.2). Catalysed by gamma-glutamyltranspeptidase / glutathione hydrolase: ggt.
  R-S-Cysteinylglycine <=> S-Substituted L-cysteine. R-S-Cysteinylglycine + H2O <=> S-Substituted L-cysteine + Glycine (R04951, EC 3.4.11.1). Catalysed by leucyl aminopeptidase: EFK13_16435.
  Glutathione disulfide <=> Glutathione. Hydrogen peroxide + 2 Glutathione <=> Glutathione disulfide + 2 H2O (R00274, EC 1.11.1.9). Catalysed by glutathione peroxidase: EFK13_11080.
  Nitroalkane <=> Nitrite. Ethylnitronate + Oxygen + Reduced FMN <=> Acetaldehyde + Nitrite + FMN + H2O (R00025, EC 1.13.12.16). Catalysed by nitronate monooxygenase: EFK13_13540.

The pathway described above: Metabolic pathways - Bacillus cabrialesii
KEGG pathway bcab01100
